# Lipoic acid metabolism - Janthinobacterium sp. 1_2014MBL_MicDiv
KEGG pathway jaz00785
Organism: Janthinobacterium sp. 1_2014MBL_MicDiv (Prokaryotes > Bacteria > Betaproteobacteria > Janthinobacterium)
Genes are placed on KEGG's reference pathway by orthology. The organism may not use every step.
Class: Metabolism > Metabolism of cofactors and vitamins

[Pyruvate oxidation, pyruvate => acetyl-CoA (module M00307, complete in this genome)]
(1) Pyruvate + Thiamin diphosphate => 2-(alpha-Hydroxyethyl)thiamine diphosphate. Pyruvate + Thiamin diphosphate <=> 2-(alpha-Hydroxyethyl)thiamine diphosphate + CO2 (R00014, EC 1.2.4.1). Catalysed by pyruvate dehydrogenase E1 component: aceE (YQ44_03975), aceE (YQ44_09390).
(2) 2-(alpha-Hydroxyethyl)thiamine diphosphate + Enzyme N6-(lipoyl)lysine <=> [Dihydrolipoyllysine-residue acetyltransferase] S-acetyldihydrolipoyllysine + Thiamin diphosphate (R03270, EC 1.2.4.1). Catalysed by pyruvate dehydrogenase E1 component: aceE.
(3) [Dihydrolipoyllysine-residue acetyltransferase] S-acetyldihydrolipoyllysine => Acetyl-CoA + Enzyme N6-(dihydrolipoyl)lysine. Acetyl-CoA + Enzyme N6-(dihydrolipoyl)lysine <=> CoA + [Dihydrolipoyllysine-residue acetyltransferase] S-acetyldihydrolipoyllysine (R02569, EC 2.3.1.12). Catalysed by pyruvate dehydrogenase E2 component (dihydrolipoyllysine-residue acetyltransferase): YQ44_03980.
* Alternative to steps 1-3: Pyruvate => Acetyl-CoA. Pyruvate + CoA + NAD+ <=> Acetyl-CoA + CO2 + NADH + H+ (R00209, EC 1.2.1.104). Catalysed by pyruvate dehydrogenase E1 component: aceE; dihydrolipoyl dehydrogenase: YQ44_06450, YQ44_03985, YQ44_27540; pyruvate dehydrogenase E2 component (dihydrolipoyllysine-residue acetyltransferase): YQ44_03980.
(4) Enzyme N6-(dihydrolipoyl)lysine <=> Enzyme N6-(lipoyl)lysine. Enzyme N6-(dihydrolipoyl)lysine + NAD+ <=> Enzyme N6-(lipoyl)lysine + NADH + H+ (R07618, EC 1.8.1.4). Catalysed by dihydrolipoyl dehydrogenase: YQ44_06450, YQ44_03985, YQ44_27540.

[Lipoic acid biosynthesis, plants and bacteria, octanoyl-ACP => dihydrolipoyl-E2/H (module M00881, complete in this genome)]
(1) Octanoyl-[acp] => [Lipoyl-carrier protein E2]-N6-octanoyl-L-lysine. Octanoyl-[acp] + Lipoyl-carrier protein E2 <=> [Lipoyl-carrier protein E2]-N6-octanoyl-L-lysine + Acyl-carrier protein (R12427, EC 2.3.1.181). Catalysed by lipoyl(octanoyl) transferase: YQ44_26940.
(2) [Lipoyl-carrier protein E2]-N6-octanoyl-L-lysine => Enzyme N6-(dihydrolipoyl)lysine. [Lipoyl-carrier protein E2]-N6-octanoyl-L-lysine + [Fe-S] cluster scaffold protein carrying a [4Fe-4S]2+ cluster + 2 S-Adenosyl-L-methionine + 2 Reduced [2Fe-2S] ferredoxin + 8 H+ <=> Enzyme N6-(dihydrolipoyl)lysine + [Fe-S] cluster scaffold protein + 2 Hydrogen sulfide + 4 Fe2+ + 2 L-Methionine + 2 5'-Deoxyadenosine + 2 Oxidized [2Fe-2S] ferredoxin (R12423, EC 2.8.1.8). Catalysed by lipoyl synthase: YQ44_26945.
(3) From the substrate of step 1: Octanoyl-[acp] => [Glycine cleavage system H]-N6-octanoyl-L-lysine. Octanoyl-[acp] + Glycine cleavage system H <=> [Glycine cleavage system H]-N6-octanoyl-L-lysine + Acyl-carrier protein (R12428, EC 2.3.1.181). Catalysed by lipoyl(octanoyl) transferase: YQ44_26940.
(4) [Glycine cleavage system H]-N6-octanoyl-L-lysine => Dihydrolipoylprotein. [Glycine cleavage system H]-N6-octanoyl-L-lysine + [Fe-S] cluster scaffold protein carrying a [4Fe-4S]2+ cluster + 2 S-Adenosyl-L-methionine + 2 Reduced [2Fe-2S] ferredoxin + 8 H+ <=> Dihydrolipoylprotein + [Fe-S] cluster scaffold protein + 2 Hydrogen sulfide + 4 Fe2+ + 2 L-Methionine + 2 5'-Deoxyadenosine + 2 Oxidized [2Fe-2S] ferredoxin (R12424, EC 2.8.1.8). Catalysed by lipoyl synthase: YQ44_26945.

[Glycine cleavage system (module M00621, complete in this genome)]
(1) Glycine + Lipoylprotein <=> [Protein]-S8-aminomethyldihydrolipoyllysine + CO2 (R03425, EC 1.4.4.2). Catalysed by glycine cleavage system P protein (glycine dehydrogenase): YQ44_14795.
(2) [Protein]-S8-aminomethyldihydrolipoyllysine + Tetrahydrofolate <=> Dihydrolipoylprotein + 5,10-Methylenetetrahydrofolate + Ammonia (R04125, EC 2.1.2.10). Catalysed by glycine cleavage system T protein (aminomethyltransferase): YQ44_14785.
(3) Dihydrolipoylprotein <=> Lipoylprotein. Dihydrolipoylprotein + NAD+ <=> Lipoylprotein + NADH + H+ (R03815, EC 1.8.1.4). Catalysed by dihydrolipoyl dehydrogenase: YQ44_06450, YQ44_03985, YQ44_27540.
(4) From the substrate of step 2: Glycine + Tetrahydrofolate => Ammonia + 5,10-Methylenetetrahydrofolate. Glycine + Tetrahydrofolate + NAD+ <=> 5,10-Methylenetetrahydrofolate + Ammonia + CO2 + NADH + H+ (R01221, EC 1.4.1.27). Catalysed by glycine cleavage system P protein (glycine dehydrogenase): YQ44_14795; dihydrolipoyl dehydrogenase: YQ44_06450, YQ44_03985, YQ44_27540; glycine cleavage system T protein (aminomethyltransferase): YQ44_14785; glycine cleavage system H protein: YQ44_14790.

[Further reactions]
* 2-Oxoglutarate + Thiamin diphosphate => 3-Carboxy-1-hydroxypropyl-ThPP. 2-Oxoglutarate + Thiamin diphosphate <=> 3-Carboxy-1-hydroxypropyl-ThPP + CO2 (R00621, EC 1.2.4.2). Catalysed by 2-oxoglutarate dehydrogenase E1 component: sucA (YQ44_06435).
* 3-Carboxy-1-hydroxypropyl-ThPP + Enzyme N6-(lipoyl)lysine <=> [Dihydrolipoyllysine-residue succinyltransferase] S-succinyldihydrolipoyllysine + Thiamin diphosphate (R03316, EC 1.2.4.2). Catalysed by 2-oxoglutarate dehydrogenase E1 component: sucA.
* [Dihydrolipoyllysine-residue succinyltransferase] S-glutaryldihydrolipoyllysine => Enzyme N6-(dihydrolipoyl)lysine + Glutaryl-CoA. Glutaryl-CoA + Enzyme N6-(dihydrolipoyl)lysine <=> CoA + [Dihydrolipoyllysine-residue succinyltransferase] S-glutaryldihydrolipoyllysine (R02571, EC 2.3.1.61). Catalysed by 2-oxoglutarate dehydrogenase E2 component (dihydrolipoamide succinyltransferase): YQ44_06440.
* [Dihydrolipoyllysine-residue succinyltransferase] S-succinyldihydrolipoyllysine => Succinyl-CoA + Enzyme N6-(dihydrolipoyl)lysine. Succinyl-CoA + Enzyme N6-(dihydrolipoyl)lysine <=> CoA + [Dihydrolipoyllysine-residue succinyltransferase] S-succinyldihydrolipoyllysine (R02570, EC 2.3.1.61). Catalysed by 2-oxoglutarate dehydrogenase E2 component (dihydrolipoamide succinyltransferase): YQ44_06440.

[Modules complete in this genome]
* Glycine cleavage system (M00621)
* Pyruvate oxidation, pyruvate => acetyl-CoA (M00307)
* Lipoic acid biosynthesis, plants and bacteria, octanoyl-ACP => dihydrolipoyl-E2/H (M00881)
